# De Novo Triacylglycerol Biosynthesis TG(19:0/a-25:0/i-13:0) (SMP0033494, PW034396)

Organism: Homo sapiens
Category: Metabolic

## Reactions
1. NADH + Dihydroxyacetone phosphate + Hydrogen Ion => NAD + Glycerol 3-phosphate; catalysed by Glycerol-3-phosphate dehydrogenase [NAD(+)], cytoplasmic (GPD1)
2. Nonadecanoyl-CoA + Glycerol 3-phosphate => Coenzyme A + LPA(19:0/0:0); catalysed by Glycerol-3-phosphate acyltransferase 1, mitochondrial (GPAM)
3. Anteisopentacosanoyl-CoA + LPA(19:0/0:0) => Coenzyme A + PA(19:0/a-25:0); catalysed by 1-acyl-sn-glycerol-3-phosphate acyltransferase alpha (AGPAT1)
4. Water + PA(19:0/a-25:0) => DG(19:0/a-25:0/0:0) + Phosphate; catalysed by Phosphatidate phosphatase LPIN1 (LPIN1)
5. DG(19:0/a-25:0/0:0) + Isotridecanoyl-CoA => Coenzyme A + TG(19:0/a-25:0/i-13:0); catalysed by Diacylglycerol O-acyltransferase 1 (DGAT1)

## Linked pathways
Glycolysis via Dihydroxyacetone phosphate

## Proteins
Glycerol-3-phosphate acyltransferase 1, mitochondrial (GPAM, Q9HCL2); Glycerol-3-phosphate dehydrogenase [NAD(+)], cytoplasmic (GPD1, P21695); 1-acyl-sn-glycerol-3-phosphate acyltransferase alpha (AGPAT1, Q99943); Diacylglycerol O-acyltransferase 1 (DGAT1, O75907); Phosphatidate phosphatase LPIN1 (LPIN1, Q14693)

## Metabolites
Anteisopentacosanoyl-CoA; Coenzyme A; DG(19:0/a-25:0/0:0); Dihydroxyacetone phosphate; Glycerol 3-phosphate; Hydrogen Ion; Isotridecanoyl-CoA; LPA(19:0/0:0); NAD; NADH; Nonadecanoyl-CoA; PA(19:0/a-25:0); Phosphate; TG(19:0/a-25:0/i-13:0); Water

## Summary
A triglyceride (TG, triacylglycerol, TAG, or triacylglyceride) is an ester derived from glycerol and three fatty acids. Triglycerides are the main constituents of body fat in humans and other animals, as well as vegetable fat. They are also present in the blood to enable the bidirectional transference of adipose fat and blood glucose from the liver, and are a major component of human skin oils. (Wikipedia) De novo biosynthesis of triglycerides is also known as the phosphatidic acid pathway, and it is mainly associated with the liver and adipose tissue. All membrane-localized enzymes are coloured dark green in the image. First, dihydroxyacetone phosphate (or glycerone phosphate) from glycolysis is used by the cytosolic enzyme glycerol-3-phosphate dehydrogenase [NAD(+)] to synthesize sn-glycerol 3-phosphate. Second, the mitochondrial outer membrane enzyme glycerol-3-phosphate acyltransferase esterifies an acyl-group to the sn-1 position of sn-glycerol 3-phosphate to form 1-acyl-sn-glycerol 3-phosphate (lysophosphatidic acid or LPA). The next three steps are localized to the endoplasmic reticulum membrane. The enzyme 1-acyl-sn-glycerol-3-phosphate acyltransferase converts LPA into phosphatidic acid (1,2-diacyl-sn-glycerol 3-phosphate) by esterifying an acyl-group to the sn-2 position of the glycerol backbone. Next, magnesium-dependent phosphatidate phosphatase catalyzes the conversion of phosphatidic acid into diacylglycerol. Last, the enzyme diacylglycerol O-acyltransferase synthesizes triacylglycerol from diacylglycerol and a fatty acyl-CoA.

## References
PMID 18238778, PMID 21873652, PMID 16214399, PMID 8944226, PMID 24549054, PMID 7772607, PMID 14702039, PMID 17974005